One subsystem of AGORA2 Escherichia coli KTE197, a genome-scale metabolic model of Escherichia coli KTE197, version 2.01: 3 reactions and 2 genes.

- 6,7-dihydrobiopterin + H+ + NADH => NAD+ + 5,6,7,8-tetrahydrobiopterin in the cytosol. 6, 7-Dihydropteridine Reductase (EC 1.5.1.34), encoded by A155_RS15455.
- GTP + H2O => 7,8-dihydroneopterin 3-triphosphate(4-) + Formate + H+ in the cytosol. GTP Cyclohydrolase I (EC 3.5.4.16), encoded by 1181743.3.2898_1.peg.
- 6,7-dihydrobiopterin + H+ + NADPH => NADP+ + 5,6,7,8-tetrahydrobiopterin in the cytosol. NADPH:6, 7-Dihydropteridine Oxidoreductase Ec:1.5.1.34, encoded by A155_RS15455.

Genes: A155_RS15455, 1181743.3.2898_1.peg

Subsystem: Tetrahydrobiopterin metabolism